A KEGG organism pathway
Organism: Escherichia coli 55989 (EAEC) (Prokaryotes > Bacteria > Enterobacteria > Escherichia)
Derived from the reference map by orthology, which does not show that the pathway is active here.

Reactions
  L-Leucine <=> 4-Methyl-2-oxopentanoate. L-Leucine + 2-Oxoglutarate <=> 4-Methyl-2-oxopentanoate + L-Glutamate (R01090, EC 2.6.1.42). Catalysed by branched-chain amino acid aminotransferase: ilvE (EC55989_4242).
  Enzyme N6-(dihydrolipoyl)lysine => Enzyme N6-(lipoyl)lysine. Enzyme N6-(dihydrolipoyl)lysine + NAD+ <=> Enzyme N6-(lipoyl)lysine + NADH + H+ (R07618, EC 1.8.1.4). Catalysed by dihydrolipoyl dehydrogenase: lpd (EC55989_0109).
  2-Methylbut-2-enoyl-CoA => (2S,3S)-3-Hydroxy-2-methylbutanoyl-CoA. (2S,3S)-3-Hydroxy-2-methylbutanoyl-CoA <=> 2-Methylbut-2-enoyl-CoA + H2O (R04204, EC 4.2.1.17). Catalysed by enoyl-CoA hydratase: paaF (EC55989_1529); 3-hydroxyacyl-CoA dehydrogenase / enoyl-CoA hydratase / 3-hydroxybutyryl-CoA epimerase: yfcX (EC55989_2585); 3-hydroxyacyl-CoA dehydrogenase / enoyl-CoA hydratase / 3-hydroxybutyryl-CoA epimerase / enoyl-CoA isomerase: fadB (EC55989_4321).
  (2S,3S)-3-Hydroxy-2-methylbutanoyl-CoA <=> 2-Methylacetoacetyl-CoA. (2S,3S)-3-Hydroxy-2-methylbutanoyl-CoA + NAD+ <=> 2-Methylacetoacetyl-CoA + NADH + H+ (R04203, EC 1.1.1.35). Catalysed by 3-hydroxyacyl-CoA dehydrogenase / enoyl-CoA hydratase / 3-hydroxybutyryl-CoA epimerase: yfcX; 3-hydroxyacyl-CoA dehydrogenase / enoyl-CoA hydratase / 3-hydroxybutyryl-CoA epimerase / enoyl-CoA isomerase: fadB.
  2-Methylacetoacetyl-CoA => Propanoyl-CoA + Acetyl-CoA. Propanoyl-CoA + Acetyl-CoA <=> CoA + 2-Methylacetoacetyl-CoA (R00927, EC 2.3.1.16). Catalysed by acetyl-CoA acyltransferase: yfcY (EC55989_2586), fadA (EC55989_4320).
  Acetyl-CoA <=> Acetoacetyl-CoA. 2 Acetyl-CoA <=> CoA + Acetoacetyl-CoA (R00238, EC 2.3.1.16, 2.3.1.9). Catalysed by acetyl-CoA C-acetyltransferase: yqeF (EC55989_3121); acetyl-CoA acyltransferase: yfcY, fadA.
  2-Methylprop-2-enoyl-CoA => (S)-3-Hydroxyisobutyryl-CoA. 2-Methylprop-2-enoyl-CoA + H2O <=> (S)-3-Hydroxyisobutyryl-CoA (R04224, EC 4.2.1.17). Catalysed by enoyl-CoA hydratase: paaF; 3-hydroxyacyl-CoA dehydrogenase / enoyl-CoA hydratase / 3-hydroxybutyryl-CoA epimerase: yfcX; 3-hydroxyacyl-CoA dehydrogenase / enoyl-CoA hydratase / 3-hydroxybutyryl-CoA epimerase / enoyl-CoA isomerase: fadB.
  3-Methylcrotonyl-CoA <=> 3-Hydroxyisovaleryl-CoA. 3-Hydroxyisovaleryl-CoA <=> 3-Methylcrotonyl-CoA + H2O (R04137, EC 4.2.1.17). Catalysed by enoyl-CoA hydratase: paaF; 3-hydroxyacyl-CoA dehydrogenase / enoyl-CoA hydratase / 3-hydroxybutyryl-CoA epimerase: yfcX; 3-hydroxyacyl-CoA dehydrogenase / enoyl-CoA hydratase / 3-hydroxybutyryl-CoA epimerase / enoyl-CoA isomerase: fadB.
  L-Valine <=> 3-Methyl-2-oxobutanoic acid. L-Valine + 2-Oxoglutarate <=> 3-Methyl-2-oxobutanoic acid + L-Glutamate (R01214, EC 2.6.1.42). Catalysed by branched-chain amino acid aminotransferase: ilvE.
  L-Isoleucine <=> (S)-3-Methyl-2-oxopentanoic acid. L-Isoleucine + 2-Oxoglutarate <=> (S)-3-Methyl-2-oxopentanoic acid + L-Glutamate (R02199, EC 2.6.1.42). Catalysed by branched-chain amino acid aminotransferase: ilvE.
  L-3-Aminoisobutanoate <=> (S)-Methylmalonate semialdehyde. L-3-Aminoisobutanoate + 2-Oxoglutarate <=> (S)-Methylmalonate semialdehyde + L-Glutamate (R04188, EC 2.6.1.22). Catalysed by 4-aminobutyrate aminotransferase / (S)-3-amino-2-methylpropionate transaminase / 5-aminovalerate transaminase: gabT (EC55989_2930).

Compounds on the reference map, across all species
Acetyl-CoA; Thiamin diphosphate; Succinyl-CoA; Propanoyl-CoA; L-Leucine; 3-Methyl-2-oxobutanoic acid; Acetoacetate; L-Valine; 4-Methyl-2-oxopentanoate; Acetoacetyl-CoA; 2-Methyl-3-oxopropanoate; (S)-3-Hydroxy-3-methylglutaryl-CoA; L-Isoleucine; 2-Methylpropanoyl-CoA; (S)-3-Methyl-2-oxopentanoic acid; (S)-Methylmalonyl-CoA; (R)-3-Amino-2-methylpropanoate; (R)-Methylmalonyl-CoA; Methylmalonate; 3-Methylbutanoyl-CoA; 3-Methylcrotonyl-CoA; 3-Methylglutaconyl-CoA; L-3-Aminoisobutanoate; 2-Methylacetoacetyl-CoA; 2-Methylbut-2-enoyl-CoA; 2-Methylprop-2-enoyl-CoA; (2S,3S)-3-Hydroxy-2-methylbutanoyl-CoA; Branched chain fatty acid; 3-Hydroxyisovaleryl-CoA; (S)-3-Hydroxyisobutyryl-CoA; (S)-3-Hydroxyisobutyrate; (S)-Methylmalonate semialdehyde; Enzyme N6-(lipoyl)lysine; Enzyme N6-(dihydrolipoyl)lysine; 3-Methyl-1-hydroxybutyl-ThPP; [Dihydrolipoyllysine-residue (2-methylpropanoyl)transferase] S-(3-methylbutanoyl)dihydrolipoyllysine; 2-Methyl-1-hydroxypropyl-ThPP; [Dihydrolipoyllysine-residue (2-methylpropanoyl)transferase] S-(2-methylpropanoyl)dihydrolipoyllysine; 2-Methyl-1-hydroxybutyl-ThPP; [Dihydrolipoyllysine-residue (2-methylpropanoyl)transferase] S-(2-methylbutanoyl)dihydrolipoyllysine; (S)-2-Methylbutanoyl-CoA; 3-Hydroxyisovalerate

Name of this pathway: Valine, leucine and isoleucine degradation - Escherichia coli 55989 (EAEC)
KEGG pathway eck00280
Class: Metabolism > Amino acid metabolism

Related pathways
  Citrate cycle (TCA cycle); Pyrimidine metabolism; Valine, leucine and isoleucine biosynthesis; Propanoate metabolism; Terpenoid backbone biosynthesis
